Pathway: Tryptophan metabolism - Lacticaseibacillus rhamnosus Lc 705
KEGG pathway lrl00380
Organism: Lacticaseibacillus rhamnosus Lc 705 (Prokaryotes > Bacteria > Bacilli > Lacticaseibacillus)
Projected from a reference pathway through KEGG orthologs, so not all of it need apply to this organism.
Class: Metabolism > Amino acid metabolism

[Reactions]
  (Indol-3-yl)acetamide => Indole-3-acetate. (Indol-3-yl)acetamide + H2O <=> Indole-3-acetate + Ammonia (R03096, EC 3.5.1.4). Catalysed by amidase: amiC (LC705_02282).
  2-Oxoadipate => Glutaryl-CoA. 2-Oxoadipate + CoA + NAD+ <=> Glutaryl-CoA + CO2 + NADH + H+ (R01933, EC 1.2.1.-). Catalysed by dihydrolipoyl dehydrogenase: pdhD (LC705_01337).
  Acetoacetyl-CoA => Acetyl-CoA. 2 Acetyl-CoA <=> CoA + Acetoacetyl-CoA (R00238, EC 2.3.1.9). Catalysed by acetyl-CoA C-acetyltransferase: phbA (LC705_01822).
